One subsystem of Path2Models BMID000000141863, a genome-scale metabolic model of Paenibacillus polymyxa (strain E681): 10 reactions and 22 genes.
The model assigns no subsystems; reactions are grouped by the KEGG pathway of their KEGG reaction, so a group may be only a fragment of its pathway. Arrows are two-way because the pipeline did not curate directions.

reaction | equation | compartment | EC | gene rule | PMID
1-(5-phospho-D-ribosyl)-ATP:diphosphate phospho-alpha-D-ribosyl-transferase | ATP + 5-phosphoribosyl diphosphate <=> diphosphate(3-) + 1-(5-phospho-D-ribosyl)-ATP | intracellular | 2.4.2.17 | PPE_00173 or PPE_00174 or MetaCyc_GH6J_173_MONOMER or MetaCyc_GH6J_174_MONOMER | -
Phosphoribosyl-ATP pyrophosphohydrolase | H(+) + diphosphate(3-) + 1-(5-phosphoribosyl)-5'-AMP <=> 1-(5-phospho-D-ribosyl)-ATP + H2O | intracellular | 3.6.1.31 | PPE_00180 or MetaCyc_GH6J_1051_MONOMER | -
5-Amino-2-oxopentanoate:2-oxoglutarate aminotransferase | 3-(imidazol-4-yl)-2-oxopropyl phosphate(2-) + L-glutamate <=> L-histidinol phosphate(1-) + 2-oxoglutarate | intracellular | 2.6.1.9 | PPE_02735 or MetaCyc_GH6J_2727_MONOMER | -
L-Histidinol-phosphate phosphohydrolase | L-histidinol(1+) + phosphate <=> L-histidinol phosphate(1-) + H2O | intracellular | 3.1.3.15 | PPE_00181 or PPE_03858 or MetaCyc_GH6J_181_MONOMER or MetaCyc_GH6J_3840_MONOMER | -
D-erythro-1-(Imidazol-4-yl)glycerol 3-phosphate hydro-lyase | 3-(imidazol-4-yl)-2-oxopropyl phosphate(2-) + H2O <=> D-erythro-1-(imidazol-4-yl)glycerol 3-phosphate(2-) | intracellular | 4.2.1.19 | PPE_00176 or MetaCyc_GH6J_176_MONOMER | -
R04558 | H(+) + D-erythro-1-(imidazol-4-yl)glycerol 3-phosphate(2-) + 5-amino-1-(5-phospho-D-ribosyl)imidazole-4-carboxamide(2-) + L-glutamate <=> 5-[(5-phospho-1-deoxy-D-ribulos-1-ylimino)methylamino]-1-(5-phospho-D-ribosyl)imidazole-4-carboxamide + L-glutamine zwitterion | intracellular | 2.4.2.-, 4.1.3.- | PPE_00179 or PPE_00177 or MetaCyc_GH6J_177_MONOMER | -
N-(5'-Phospho-D-ribosylformimino)-5-amino-1- (5''-phospho-D-ribosyl)-4-imidazolecarboxamide ketol-isomerase | 1-(5-phospho-D-ribosyl)-5-[(5-phospho-D-ribosylamino)methylideneamino]imidazole-4-carboxamide(4-) <=> 5-[(5-phospho-1-deoxy-D-ribulos-1-ylimino)methylamino]-1-(5-phospho-D-ribosyl)imidazole-4-carboxamide | intracellular | 5.3.1.16 | PPE_00178 or MetaCyc_GH6J_178_MONOMER | -
1-(5-phospho-D-ribosyl)-AMP 1,6-hydrolase | 1-(5-phospho-D-ribosyl)-5-[(5-phospho-D-ribosylamino)methylideneamino]imidazole-4-carboxamide(4-) <=> 1-(5-phosphoribosyl)-5'-AMP + H2O | intracellular | 3.5.4.19 | PPE_00180 or MetaCyc_GH6J_180_MONOMER | -
L-histidinal:NAD+ oxidoreductase | H2O + L-histidinal + NAD(+) <=> 2 H(+) + NADH(2-) + L-histidine zwitterion | intracellular | 1.1.1.23 | PPE_00175 or MetaCyc_GH6J_175_MONOMER | -
L-Histidinol:NAD+ oxidoreductase | H(+) + NADH(2-) + L-histidinal <=> L-histidinol(1+) + NAD(+) | intracellular | 1.1.1.23 | PPE_00175 or MetaCyc_GH6J_175_MONOMER | -

Genes: PPE_00173, PPE_00174, MetaCyc_GH6J_173_MONOMER, MetaCyc_GH6J_174_MONOMER, PPE_00175, MetaCyc_GH6J_175_MONOMER, PPE_00181, PPE_03858, MetaCyc_GH6J_181_MONOMER, MetaCyc_GH6J_3840_MONOMER, PPE_02735, MetaCyc_GH6J_2727_MONOMER, PPE_00176, MetaCyc_GH6J_176_MONOMER, PPE_00178, MetaCyc_GH6J_178_MONOMER, PPE_00180, MetaCyc_GH6J_180_MONOMER, MetaCyc_GH6J_1051_MONOMER, PPE_00179, PPE_00177, MetaCyc_GH6J_177_MONOMER

Subsystem: Histidine metabolism